Transport in an organism or community that the file does not name
Subsystem of ModelinRefCondition_pgp183_9_12_15_c (bgoli/cbmpy-dev), a genome-scale metabolic model of an organism or community that the file does not name. It holds 35 reactions.
The model file names no subsystems; reactions are grouped by the subsystem or pathway that their identifiers have in BiGG, VMH, KEGG or MetaCyc, so a group may be only a fragment of its pathway.

1. ETOHtpp
   Ethanol [periplasm] ⇌ Ethanol [cytosol]

2. D-fructose transport in via proton symport (periplasm)
   H+ [periplasm] + D-Fructose [periplasm] → H+ [cytosol] + D-Fructose [cytosol]

3. sucrose ABC transporter (periplasm)
   ATP [cytosol] + H2O [cytosol] + Sucrose [periplasm] → ADP [cytosol] + H+ [cytosol] + Phosphate [cytosol] + Sucrose [cytosol]

4. pyruvate transport via diffusion (periplasm to cytosol)
   H+ [periplasm] + Pyruvate [periplasm] ⇌ H+ [cytosol] + Pyruvate [cytosol]

5. spermidine transport in via proton symport
   H+ [periplasm] + Spermidine [periplasm] → H+ [cytosol] + Spermidine [cytosol]

6. alpha-ketoglutarate transport via diffusion (periplasm to cytosol)
   H+ [periplasm] + 2-Oxoglutarate [periplasm] ⇌ H+ [cytosol] + 2-Oxoglutarate [cytosol]

7. Cobalt (Co+2) ABC transporter (periplasm)
   ATP [cytosol] + H2O [cytosol] + Co2+ [periplasm] → ADP [cytosol] + H+ [cytosol] + Phosphate [cytosol] + Co2+ [cytosol]

8. ARGDH
   H2O [cytosol] + L-Arginine [cytosol] + Flavin adenine dinucleotide oxidized [cytosol] → Ammonium [cytosol] + 5-Guanidino-2-oxopentanoate [cytosol] + FADH2 [extracellular space]

9. Photon transport ext
   Photon [extracellular space] ⇌ Photon [periplasm]

10. Photon transport pp
   Photon [periplasm] ⇌ Photon [cytosol]

11. Copper (Cu+2) ABC transporter (periplasm)
   ATP [cytosol] + H2O [cytosol] + Cu2+ [periplasm] → ADP [cytosol] + H+ [cytosol] + Phosphate [cytosol] + Cu2+ [cytosol]

12. Copper (Cu+2) ABC transporter (periplasm), EC 3.6.3, 3.6.3.4
   ATP [cytosol] + H2O [cytosol] + Cu2+ [cytosol] → ADP [cytosol] + H+ [cytosol] + Phosphate [cytosol] + Cu2+ [thylakoid lumen]

13. Active co2 transporter facilitator (tilacoide)
   3 H+ [cytosol] + H2O [cytosol] + Nicotinamide adenine dinucleotide phosphate - reduced [cytosol] + Plastoquinone [thylakoid lumen] + CO2 [periplasm] → Nicotinamide adenine dinucleotide phosphate [cytosol] + Bicarbonate [cytosol] + 3 H+ [thylakoid lumen] + Plastoquinol [thylakoid lumen]

14. succinate transport via diffusion (periplasm to cytosol)
   H+ [periplasm] + Succinate [periplasm] ⇌ H+ [cytosol] + Succinate [cytosol]

15. SUCD2pp
   Plastoquinone [periplasm] + FADH2 [extracellular space] → Plastoquinol [periplasm] + Flavin adenine dinucleotide oxidized [cytosol]

16. glycine transport via ABC system
   ATP [cytosol] + H2O [cytosol] + Glycine [periplasm] → ADP [cytosol] + H+ [cytosol] + Phosphate [cytosol] + Glycine [cytosol]

17. Glucosylglycerol transport via diffusion (extracellular to periplasm)
   2-(beta-D-Glucosyl)-sn-glycerol [extracellular space] ⇌ 2-(beta-D-Glucosyl)-sn-glycerol [periplasm]

18. Glucosylglycerol ABC transporter (periplasm)
   ATP [cytosol] + H2O [cytosol] + 2-(beta-D-Glucosyl)-sn-glycerol [periplasm] → ADP [cytosol] + H+ [cytosol] + Phosphate [cytosol] + 2-(beta-D-Glucosyl)-sn-glycerol [cytosol]

19. pyruvate transport via diffusion (periplasm to cytosol)
   H+ [periplasm] + Citrate [periplasm] ⇌ H+ [cytosol] + Citrate [cytosol]

20. SUCD2u
   Plastoquinone [thylakoid lumen] + FADH2 [extracellular space] → Plastoquinol [thylakoid lumen] + Flavin adenine dinucleotide oxidized [cytosol]

21. Ni (Ni+2) transport via diffusion (extracellular to periplasm)
   nickel [extracellular space] ⇌ nickel [periplasm]

22. Nickle (Ni+2) ABC transporter (periplasm)
   ATP [cytosol] + H2O [cytosol] + nickel [periplasm] → ADP [cytosol] + H+ [cytosol] + Phosphate [cytosol] + nickel [cytosol]

23. L-serine transport via ABC system (periplasm)
   ATP [cytosol] + H2O [cytosol] + L-Serine [periplasm] → ADP [cytosol] + H+ [cytosol] + Phosphate [cytosol] + L-Serine [cytosol]

24. NDH2_pp
   H+ [cytosol] + Nicotinamide adenine dinucleotide - reduced [cytosol] + Plastoquinone [periplasm] → Nicotinamide adenine dinucleotide [cytosol] + Plastoquinol [periplasm]

25. Malate transport via diffusion (periplasm to cytosol)
   H+ [periplasm] + L-Malate [periplasm] ⇌ H+ [cytosol] + L-Malate [cytosol]

26. Potasium transport via diffusion (extracellular to periplasm)
   potassium [extracellular space] ⇌ potassium [periplasm]

27. Potasium ireversible transport (periplasm)
   H+ [periplasm] + potassium [periplasm] → H+ [cytosol] + potassium [cytosol]

28. TRAP system glutamate simport (periplasm)
   H+ [periplasm] + L-Glutamate [periplasm] → H+ [cytosol] + L-Glutamate [cytosol]

29. fumarate transport via diffusion (periplasm to cytosol)
   H+ [periplasm] + Fumarate [periplasm] ⇌ H+ [cytosol] + Fumarate [cytosol]

30. Active co2 transporter facilitator (periplasm)
   3 H+ [cytosol] + H2O [cytosol] + Nicotinamide adenine dinucleotide phosphate - reduced [cytosol] + Plastoquinone [periplasm] + CO2 [periplasm] → Nicotinamide adenine dinucleotide phosphate [cytosol] + Bicarbonate [cytosol] + 3 H+ [periplasm] + Plastoquinol [periplasm]

31. O2 transport (diffusion), pp
   O2 [periplasm] ⇌ O2 [cytosol]

32. BiomassPept
   Peptidoglycan subunit of Synechocystis sp. PCC8603 [periplasm] + 0.83 ATP [cytosol] + 0.83 H2O [cytosol] → 0.83 ADP [cytosol] + 0.83 Phosphate [cytosol] + 0.83 H+ [cytosol] + Biomass Peptidoglycan [periplasm]

33. 23DBtex
   butane-2,3-diol [extracellular space] ⇌ butane-2,3-diol [periplasm]

34. 23DBtpp
   butane-2,3-diol [periplasm] ⇌ butane-2,3-diol [cytosol]

35. iron (III) transport via ABC system, EC 3.6.3.30
   ATP [cytosol] + H2O [cytosol] + Fe3+ [periplasm] → ADP [cytosol] + H+ [cytosol] + Phosphate [cytosol] + Fe3+ [cytosol]